Cardiolipin Biosynthesis CL(i-13:0/i-17:0/i-14:0/a-25:0) (SMP0058655, PW059580)

Organism: Homo sapiens
Category: Disease

Reactions
1. NADH + Dihydroxyacetone phosphate + Hydrogen Ion => NAD + Glycerol 3-phosphate; catalysed by Glycerol-3-phosphate dehydrogenase [NAD(+)], cytoplasmic (GPD1)
2. Isotridecanoyl-CoA + Glycerol 3-phosphate => Coenzyme A + LPA(i-13:0/0:0); catalysed by Glycerol-3-phosphate acyltransferase 1, mitochondrial (GPAM)
3. LPA(i-13:0/0:0) + Isoheptadecanoyl-CoA => Coenzyme A + PA(i-13:0/i-17:0); catalysed by 1-acyl-sn-glycerol-3-phosphate acyltransferase epsilon (AGPAT5)
4. Cytidine triphosphate + PA(i-13:0/i-17:0) => CDP-DG(i-13:0/i-17:0) + Pyrophosphate; catalysed by Phosphatidate cytidylyltransferase 2 (CDS2); EC 2.7.7.41
5. CDP-DG(i-13:0/i-17:0) + Glycerol 3-phosphate => Cytidine monophosphate + PGP(i-13:0/i-17:0); catalysed by CDP-diacylglycerol--glycerol-3-phosphate 3-phosphatidyltransferase, mitochondrial (PGS1); EC 2.7.8.5
6. Water + PGP(i-13:0/i-17:0) => PG(i-13:0/i-17:0) + Phosphate; catalysed by Phosphatidylglycerophosphatase and protein-tyrosine phosphatase 1 (PTPMT1)
7. PG(i-13:0/i-17:0) + CDP-DG(i-14:0/a-25:0) => Cytidine monophosphate + CL(i-13:0/i-17:0/i-14:0/a-25:0); catalysed by Cardiolipin synthase (CRLS1)

Linked pathways
Glycolysis via Dihydroxyacetone phosphate

Proteins
Phosphatidate cytidylyltransferase 2 (CDS2, O95674); Cardiolipin synthase (CRLS1, Q9UJA2); CDP-diacylglycerol--glycerol-3-phosphate 3-phosphatidyltransferase, mitochondrial (PGS1, Q32NB8); Glycerol-3-phosphate acyltransferase 1, mitochondrial (GPAM, Q9HCL2); Glycerol-3-phosphate dehydrogenase [NAD(+)], cytoplasmic (GPD1, P21695); Phosphatidylglycerophosphatase and protein-tyrosine phosphatase 1 (PTPMT1, Q8WUK0); 1-acyl-sn-glycerol-3-phosphate acyltransferase epsilon (AGPAT5, Q9NUQ2)

Metabolites
CDP-DG(i-13:0/i-17:0); CDP-DG(i-14:0/a-25:0); CL(i-13:0/i-17:0/i-14:0/a-25:0); Coenzyme A; Cytidine monophosphate; Cytidine triphosphate; Dihydroxyacetone phosphate; Glycerol 3-phosphate; Hydrogen Ion; Isoheptadecanoyl-CoA; Isotridecanoyl-CoA; LPA(i-13:0/0:0); NAD; NADH; PA(i-13:0/i-17:0); PG(i-13:0/i-17:0); PGP(i-13:0/i-17:0); Phosphate; Pyrophosphate; Water

Description
Cardiolipin (CL) is an important component of the inner mitochondrial membrane where it constitutes about 20% of the total lipid composition. It is essential for the optimal function of numerous enzymes that are involved in mitochondrial energy metabolism. (Wikipedia) Cardiolipin biosynthesis occurs mainly in the mitochondria, but there also exists an alternative synthesis route for CDP-diacylglycerol that takes place in the endoplasmic reticulum. This second route may supplement this pathway. All membrane-localized enzymes are coloured dark green in the image. First, dihydroxyacetone phosphate (or glycerone phosphate) from glycolysis is used by the cytosolic enzyme glycerol-3-phosphate dehydrogenase [NAD(+)] to synthesize sn-glycerol 3-phosphate. Second, the mitochondrial outer membrane enzyme glycerol-3-phosphate acyltransferase esterifies an acyl-group to the sn-1 position of sn-glycerol 3-phosphate to form 1-acyl-sn-glycerol 3-phosphate (lysophosphatidic acid or LPA). Third, the enzyme 1-acyl-sn-glycerol-3-phosphate acyltransferase converts LPA into phosphatidic acid (PA or 1,2-diacyl-sn-glycerol 3-phosphate) by esterifying an acyl-group to the sn-2 position of the glycerol backbone. PA is then transferred to the inner mitochondrial membrane to continue cardiolipin synthesis. Fourth, magnesium-dependent phosphatidate cytidylyltransferase catalyzes the conversion of PA into CDP-diacylglycerol. Fifth, CDP-diacylglycerol--glycerol-3-phosphate 3-phosphatidyltransferase synthesizes phosphatidylglycerophosphate (PGP). Sixth, phosphatidylglycerophosphatase and protein-tyrosine phosphatase dephosphorylates PGP to form phosphatidylglycerol (PG). Last, cardiolipin synthase catalyzes the synthesis of cardiolipin by transferring a phosphatidyl group from a second CDP-diacylglycerol to PG. It requires a divalent metal cation cofactor. Newly synthesized cardiolipins undergo remodeling, a process carried out by the enzyme tafazzin. A mutated tafazzin gene disrupts this post-synthetic remodeling and causes Barth syndrome (BTHS), an X-linked human disease (PMID: 16973164). BTHS patients seem to lack acyl specificity and consequently, many potential cardiolipin species can exist (PMID: 16226238).

References
PMID 16678169, PMID 21173190, PMID 22409430, PMID 18238778, PMID 16460752, PMID 24549054, PMID 7772607, PMID 14702039, PMID 17974005